One subsystem of KBase model GCF_001586195.1, a genome-scale metabolic model of Solibacillus silvestris: 29 reactions and 44 genes.
The model file names no subsystems; reactions are grouped by the subsystem or pathway that their identifiers have in BiGG, VMH, KEGG or MetaCyc, so a group may be only a fragment of its pathway.

1. biotin-carboxyl-carrier-protein:carbon-dioxide ligase (ADP-forming), EC 6.3.4.14
   ATP + H2CO3 + Holo-[carboxylase] ⇌ ADP + Phosphate + H+ + Carboxybiotin-carboxyl-carrier protein  (cytosol)
   Genes: SOLI23_RS10365 and SOLI23_RS10370 and SOLI23_RS05120

2. Dodecanoyl-[acyl-carrier protein]:malonyl-CoA C-acyltransferase(decarboxylating, oxoacyl- and enoyl-reducing), EC 1.3.1.9, 2.3.1.86
   NADH + 2 H+ + (2E)-Dodecenoyl-[acp] → NAD + Dodecanoyl-ACP  (cytosol)
   Genes: SOLI23_RS04875

3. dodecanoyl-[acyl-carrier-protein]:malonyl-[acyl-carrier-protein] C-acyltransferase (decarboxylating), EC 2.3.1.179, 2.3.1.180, 2.3.1.41
   Dodecanoyl-ACP + Malonyl-acyl-carrierprotein- → CO2 + 3-oxotetradecanoyl-acp + ACP  (cytosol)
   Genes: SOLI23_RS04075 and SOLI23_RS02345 and SOLI23_RS00245 and SOLI23_RS02350

4. (3R)-3-Hydroxytetradecanoyl-[acyl-carrier-protein]:NADP+ oxidoreductase, EC 1.1.1.100, 2.3.1.85, 2.3.1.86
   NADP + HMA ⇌ NADPH + 3-oxotetradecanoyl-acp  (cytosol)
   Genes: SOLI23_RS09270 and SOLI23_RS00255 and SOLI23_RS03395 and SOLI23_RS19650 and SOLI23_RS13725 and SOLI23_RS14465 and SOLI23_RS19190 and SOLI23_RS13810 and SOLI23_RS14005 and SOLI23_RS09050 and SOLI23_RS08825 and SOLI23_RS03940 and SOLI23_RS01065 and SOLI23_RS09255 and SOLI23_RS04815 and SOLI23_RS19245 and SOLI23_RS09275 and SOLI23_RS05510 and SOLI23_RS15975 and SOLI23_RS01220 and SOLI23_RS09600

5. [Acyl-carrier-protein] acetyltransferase
   CoA + H+ + hexadecanoyl-acp ⇌ Palmitoyl-CoA + ACP  (cytosol)
   Genes: SOLI23_RS00300 and SOLI23_RS03390

6. Malonyl-CoA:[acyl-carrier-protein] S-malonyltransferase, EC 2.3.1.39, 2.3.1.85, 2.3.1.86
   H+ + Malonyl-CoA + ACP ⇌ CoA + Malonyl-acyl-carrierprotein-  (cytosol)
   Genes: SOLI23_RS00300 and SOLI23_RS03390

7. butyryl-[acyl-carrier protein]:malonyl-[acyl-carrier-protein] C-acyltransferase (decarboxylating), EC 2.3.1.179, 2.3.1.180, 2.3.1.41
   Butyryl-ACP + Malonyl-acyl-carrierprotein- → CO2 + 3-Oxohexanoyl-[acp] + ACP  (cytosol)
   Genes: SOLI23_RS04075 and SOLI23_RS02345 and SOLI23_RS00245 and SOLI23_RS02350

8. (3R)-3-Hydroxyhexanoyl-[acyl-carrier-protein]:NADP+ oxidoreductase, EC 1.1.1.100, 2.3.1.85, 2.3.1.86
   NADP + D-3-Hydroxyhexanoyl-[acp] ⇌ NADPH + 3-Oxohexanoyl-[acp]  (cytosol)
   Genes: SOLI23_RS09270 and SOLI23_RS00255 and SOLI23_RS03395 and SOLI23_RS19650 and SOLI23_RS13725 and SOLI23_RS14465 and SOLI23_RS14005 and SOLI23_RS19190 and SOLI23_RS13810 and SOLI23_RS09050 and SOLI23_RS08825 and SOLI23_RS03940 and SOLI23_RS01065 and SOLI23_RS09255 and SOLI23_RS04815 and SOLI23_RS19245 and SOLI23_RS09275 and SOLI23_RS05510 and SOLI23_RS15975 and SOLI23_RS01220 and SOLI23_RS09600

9. acetyl-CoA:[acyl-carrier-protein] S-acetyltransferase, EC 2.3.1.179, 2.3.1.180, 2.3.1.38
   Acetyl-CoA + ACP ⇌ CoA + Acetyl-ACP  (cytosol)
   Genes: SOLI23_RS04075 and SOLI23_RS02345 and SOLI23_RS00245 and SOLI23_RS02350

10. Acyl-[acyl-carrier-protein]:malonyl-[acyl-carrier-protein] C-acyltransferase (decarboxylating), EC 2.3.1.179, 2.3.1.180, 2.3.1.41
   Malonyl-acyl-carrierprotein- + Acetyl-ACP → CO2 + Acetoacetyl-ACP + ACP  (cytosol)
   Genes: SOLI23_RS04075 and SOLI23_RS02345 and SOLI23_RS00245 and SOLI23_RS02350

11. (3R)-3-Hydroxybutanoyl-[acyl-carrier protein]:NADP+ oxidoreductase, EC 1.1.1.100, 2.3.1.85, 2.3.1.86
   NADP + (R)-3-Hydroxybutanoyl-[acyl-carrier protein] ⇌ NADPH + Acetoacetyl-ACP  (cytosol)
   Genes: SOLI23_RS09270 and SOLI23_RS00255 and SOLI23_RS03395 and SOLI23_RS19650 and SOLI23_RS13725 and SOLI23_RS14465 and SOLI23_RS19190 and SOLI23_RS13810 and SOLI23_RS14005 and SOLI23_RS09050 and SOLI23_RS08825 and SOLI23_RS03940 and SOLI23_RS01065 and SOLI23_RS09255 and SOLI23_RS04815 and SOLI23_RS19245 and SOLI23_RS09275 and SOLI23_RS05510 and SOLI23_RS15975 and SOLI23_RS01220 and SOLI23_RS09600

12. hexanoyl-[acyl-carrier protein]:malonyl-[acyl-carrier-protein] C-acyltransferase (decarboxylating), EC 2.3.1.179, 2.3.1.180, 2.3.1.41
   H+ + Hexanoyl-ACP + Malonyl-acyl-carrierprotein- → CO2 + 3-oxooctanoyl-acp + ACP  (cytosol)
   Genes: SOLI23_RS04075 and SOLI23_RS02345 and SOLI23_RS00245 and SOLI23_RS02350

13. (3R)-3-Hydroxyoctanoyl-[acyl-carrier-protein]:NADP+ oxidoreductase, EC 1.1.1.100, 2.3.1.85, 2.3.1.86
   NADP + (R)-3-Hydroxyoctanoyl-[acyl-carrier protein] ⇌ NADPH + H+ + 3-oxooctanoyl-acp  (cytosol)
   Genes: SOLI23_RS09270 and SOLI23_RS00255 and SOLI23_RS03395 and SOLI23_RS19650 and SOLI23_RS13725 and SOLI23_RS14465 and SOLI23_RS19190 and SOLI23_RS13810 and SOLI23_RS14005 and SOLI23_RS09050 and SOLI23_RS08825 and SOLI23_RS03940 and SOLI23_RS01065 and SOLI23_RS09255 and SOLI23_RS04815 and SOLI23_RS19245 and SOLI23_RS09275 and SOLI23_RS05510 and SOLI23_RS15975 and SOLI23_RS01220 and SOLI23_RS09600

14. Decanoyl-[acyl-carrier protein]:malonyl-[acyl-carrier-protein] C-acyltransferase (decarboxylating), EC 2.3.1.179, 2.3.1.180, 2.3.1.41
   Decanoyl-ACP + Malonyl-acyl-carrierprotein- → CO2 + 3-oxododecanoyl-acp + ACP  (cytosol)
   Genes: SOLI23_RS04075 and SOLI23_RS02345 and SOLI23_RS00245 and SOLI23_RS02350

15. (3R)-3-Hydroxydodecanoyl-[acyl-carrier-protein]:NADP+ oxidoreductase, EC 1.1.1.100, 2.3.1.85, 2.3.1.86
   NADP + D-3-Hydroxydodecanoyl-[acp] ⇌ NADPH + 3-oxododecanoyl-acp  (cytosol)
   Genes: SOLI23_RS09270 and SOLI23_RS03395 and SOLI23_RS00255 and SOLI23_RS19650 and SOLI23_RS13725 and SOLI23_RS14465 and SOLI23_RS19190 and SOLI23_RS13810 and SOLI23_RS14005 and SOLI23_RS09050 and SOLI23_RS08825 and SOLI23_RS03940 and SOLI23_RS01065 and SOLI23_RS09255 and SOLI23_RS04815 and SOLI23_RS19245 and SOLI23_RS09275 and SOLI23_RS05510 and SOLI23_RS15975 and SOLI23_RS01220 and SOLI23_RS09600

16. Tetradecanoyl-[acyl-carrier protein]:malonyl-[acyl-carrier-protein] C-acyltransferase (decarboxylating), EC 2.3.1.179, 2.3.1.180, 2.3.1.41
   Myristoyl-ACP + Malonyl-acyl-carrierprotein- → CO2 + 3-oxohexadecanoyl-acp + ACP  (cytosol)
   Genes: SOLI23_RS04075 and SOLI23_RS02345 and SOLI23_RS00245 and SOLI23_RS02350

17. (3R)-3-Hydroxypalmitoyl-[acyl-carrier-protein]:NADP+ oxidoreductase, EC 1.1.1.100, 2.3.1.85, 2.3.1.86
   NADP + R-3-hydroxypalmitoyl-acyl-carrierprotein- ⇌ NADPH + 3-oxohexadecanoyl-acp  (cytosol)
   Genes: SOLI23_RS09270 and SOLI23_RS00255 and SOLI23_RS03395 and SOLI23_RS19650 and SOLI23_RS13725 and SOLI23_RS14465 and SOLI23_RS14005 and SOLI23_RS13810 and SOLI23_RS19190 and SOLI23_RS09050 and SOLI23_RS08825 and SOLI23_RS03940 and SOLI23_RS01065 and SOLI23_RS09255 and SOLI23_RS04815 and SOLI23_RS19245 and SOLI23_RS09275 and SOLI23_RS05510 and SOLI23_RS15975 and SOLI23_RS01220 and SOLI23_RS09600

18. Octanoyl-[acyl-carrier protein]:malonyl-[acyl-carrier-protein] C-acyltransferase (decarboxylating), EC 2.3.1.179, 2.3.1.180, 2.3.1.41
   Octanoyl-ACP + Malonyl-acyl-carrierprotein- → CO2 + 3-oxodecanoyl-acp + ACP  (cytosol)
   Genes: SOLI23_RS04075 and SOLI23_RS02345 and SOLI23_RS00245 and SOLI23_RS02350

19. (3R)-3-Hydroxydecanoyl-[acyl-carrier-protein]:NADP+ oxidoreductase, EC 1.1.1.100, 2.3.1.85, 2.3.1.86
   NADP + (R)-3-Hydroxydecanoyl-[acyl-carrier protein] ⇌ NADPH + H+ + 3-oxodecanoyl-acp  (cytosol)
   Genes: SOLI23_RS09270 and SOLI23_RS03395 and SOLI23_RS00255 and SOLI23_RS19650 and SOLI23_RS13725 and SOLI23_RS14465 and SOLI23_RS19190 and SOLI23_RS13810 and SOLI23_RS14005 and SOLI23_RS09050 and SOLI23_RS08825 and SOLI23_RS03940 and SOLI23_RS01065 and SOLI23_RS09255 and SOLI23_RS04815 and SOLI23_RS19245 and SOLI23_RS09275 and SOLI23_RS05510 and SOLI23_RS15975 and SOLI23_RS01220 and SOLI23_RS09600

20. Decanoyl-[acyl-carrier protein]:malonyl-CoA C-acyltransferase(decarboxylating, oxoacyl- and enoyl-reducing), EC 1.3.1.9, 2.3.1.86
   NADH + 2 H+ + (2E)-Decenoyl-[acp] → NAD + Decanoyl-ACP  (cytosol)
   Genes: SOLI23_RS04875

21. Butyryl-[acyl-carrier protein]:malonyl-CoA C-acyltransferase(decarboxylating, oxoacyl- and enoyl-reducing), EC 1.3.1.9, 2.3.1.86
   NADH + 2 H+ + But-2-enoyl-[acyl-carrier protein] → NAD + Butyryl-ACP  (cytosol)
   Genes: SOLI23_RS04875

22. rxn07579, EC 1.3.1.-, 1.3.1.9
   NADH + H+ + (2E)-Octadecenoyl-[acp] ⇌ NAD + Stearoyl-[acyl-carrier protein]  (cytosol)
   Genes: SOLI23_RS04875

23. fatty-acid--CoA ligase (hexadecenoate), peroxisomal
   ATP + CoA + hexadecenoate → PPi + AMP + Hexadecenoyl-CoA  (cytosol)
   Genes: SOLI23_RS15830 and SOLI23_RS06000 and SOLI23_RS01125 and SOLI23_RS15085 and SOLI23_RS00260 and SOLI23_RS13540 and SOLI23_RS09630 and SOLI23_RS05505 and SOLI23_RS12050 and SOLI23_RS15325 and SOLI23_RS13975 and SOLI23_RS07795

24. Octanoyl-[acyl-carrier protein]:malonyl-CoA C-acyltransferase(decarboxylating, oxoacyl- and enoyl-reducing), EC 1.3.1.9, 2.3.1.86
   NADH + H+ + (2E)-Octenoyl-[acp] → NAD + Octanoyl-ACP  (cytosol)
   Genes: SOLI23_RS04875

25. Palmitate:CoA ligase (AMP-forming), EC 6.2.1.3
   ATP + CoA + Palmitate → PPi + AMP + H+ + Palmitoyl-CoA  (cytosol)
   Genes: SOLI23_RS13975 and SOLI23_RS15830 and SOLI23_RS15085 and SOLI23_RS13540 and SOLI23_RS00260 and SOLI23_RS01125 and SOLI23_RS09630 and SOLI23_RS05505 and SOLI23_RS12050 and SOLI23_RS15325 and SOLI23_RS06000 and SOLI23_RS07795

26. Acetyl-CoA:carbon-dioxide ligase (ADP-forming), EC 6.4.1.2
   ATP + Acetyl-CoA + H2CO3 ⇌ ADP + Phosphate + H+ + Malonyl-CoA  (cytosol)
   Genes: SOLI23_RS03025

27. Hexadecanoyl-[acyl-carrier protein]:malonyl-CoA C-acyltransferase(decarboxylating, oxoacyl- and enoyl-reducing), EC 1.3.1.9, 2.3.1.86
   NADH + H+ + (2E)-Hexadecenoyl-[acp] → NAD + hexadecanoyl-acp  (cytosol)
   Genes: SOLI23_RS04875

28. Tetradecanoyl-[acyl-carrier protein]:malonyl-CoA C-acyltransferase(decarboxylating, oxoacyl- and enoyl-reducing), EC 1.3.1.9, 2.3.1.86
   NADH + 2 H+ + (2E)-Tetradecenoyl-[acp] → NAD + Myristoyl-ACP  (cytosol)
   Genes: SOLI23_RS04875

29. Hexanoyl-[acyl-carrier protein]:malonyl-CoA C-acyltransferase(decarboxylating, oxoacyl- and enoyl-reducing), EC 1.3.1.9, 2.3.1.86
   NADH + H+ + (2E)-Hexenoyl-[acp] → NAD + Hexanoyl-ACP  (cytosol)
   Genes: SOLI23_RS04875

Subsystem: Fatty acid biosynthesis